A KEGG organism pathway
Organism: Serratia sp. FGI94 (Prokaryotes > Bacteria > Enterobacteria > Serratia)
Derived from the reference map by orthology, which does not show that the pathway is active here.

Reaction sequence 1:
1. Betaine => N,N-Dimethylglycine. Betaine + NADH + H+ + Oxygen <=> N,N-Dimethylglycine + NAD+ + Formaldehyde + H2O (R13016, EC 1.14.13.251). Catalysed by glycine betaine monooxygenase A: D781_3028; glycine betaine monooxygenase B: D781_3027.
2. N,N-Dimethylglycine => Sarcosine. N,N-Dimethylglycine + 2 Oxidized ferredoxin + H2O <=> Sarcosine + Formaldehyde + 2 Reduced ferredoxin + 2 H+ (R13028, EC 1.5.7.3). Catalysed by N,N-dimethylglycine/sarcosine dehydrogenase: D781_3032; N,N-dimethylglycine/sarcosine dehydrogenase ferredoxin subunit: D781_3031; N,N-dimethylglycine/sarcosine catabolism electron transfer flavoprotein subunit alpha: D781_3030; N,N-dimethylglycine/sarcosine catabolism electron transfer flavoprotein subunit beta: D781_3029.
3. Sarcosine => Glycine. Sarcosine + H2O + Oxygen <=> Glycine + Formaldehyde + Hydrogen peroxide (R00610, EC 1.5.3.1). Catalysed by sarcosine oxidase, subunit alpha: D781_3046; sarcosine oxidase, subunit beta: D781_3044; sarcosine oxidase, subunit delta: D781_3045; sarcosine oxidase, subunit gamma: D781_3047. Alternatively: Sarcosine + Tetrahydrofolate + Oxygen <=> Glycine + 5,10-Methylenetetrahydrofolate + Hydrogen peroxide (R12967, EC 1.5.3.24). Catalysed by sarcosine oxidase, subunit alpha: D781_3046; sarcosine oxidase, subunit beta: D781_3044; sarcosine oxidase, subunit delta: D781_3045; sarcosine oxidase, subunit gamma: D781_3047. Alternatively: Sarcosine + 2 Oxidized ferredoxin + H2O <=> Glycine + Formaldehyde + 2 Reduced ferredoxin + 2 H+ (R13029, EC 1.5.7.3). Catalysed by N,N-dimethylglycine/sarcosine dehydrogenase: D781_3032; N,N-dimethylglycine/sarcosine dehydrogenase ferredoxin subunit: D781_3031; N,N-dimethylglycine/sarcosine catabolism electron transfer flavoprotein subunit alpha: D781_3030; N,N-dimethylglycine/sarcosine catabolism electron transfer flavoprotein subunit beta: D781_3029.
4. Glycine <=> L-Serine. 5,10-Methylenetetrahydrofolate + Glycine + H2O <=> Tetrahydrofolate + L-Serine (R00945, EC 2.1.2.1). Catalysed by glycine hydroxymethyltransferase: D781_3043, D781_3383.
5. L-Serine => Pyruvate. L-Serine <=> Pyruvate + Ammonia (R00220, EC 4.3.1.17, 4.3.1.19). Catalysed by L-serine dehydratase: D781_1543, D781_2628, D781_3038; threonine dehydratase: D781_0007, D781_2285, D781_4414.

Reaction sequence 2:
1. L-Aspartate => 4-Phospho-L-aspartate. ATP + L-Aspartate <=> ADP + 4-Phospho-L-aspartate (R00480, EC 2.7.2.4). Catalysed by aspartate kinase: D781_4208; bifunctional aspartokinase / homoserine dehydrogenase 1: D781_0633; bifunctional aspartokinase / homoserine dehydrogenase 2: D781_4453.
2. 4-Phospho-L-aspartate => L-Aspartate 4-semialdehyde. L-Aspartate 4-semialdehyde + Orthophosphate + NADP+ <=> 4-Phospho-L-aspartate + NADPH + H+ (R02291, EC 1.2.1.11). Catalysed by aspartate-semialdehyde dehydrogenase: D781_4361.
3. L-Aspartate 4-semialdehyde <=> L-Homoserine. L-Homoserine + NAD+ <=> L-Aspartate 4-semialdehyde + NADH + H+ (R01773, EC 1.1.1.3). Catalysed by bifunctional aspartokinase / homoserine dehydrogenase 1: D781_0633; bifunctional aspartokinase / homoserine dehydrogenase 2: D781_4453. Alternatively: L-Homoserine + NADP+ <=> L-Aspartate 4-semialdehyde + NADPH + H+ (R01775, EC 1.1.1.3). Catalysed by bifunctional aspartokinase / homoserine dehydrogenase 1: D781_0633; bifunctional aspartokinase / homoserine dehydrogenase 2: D781_4453.
4. L-Homoserine => O-Phospho-L-homoserine. ATP + L-Homoserine <=> ADP + O-Phospho-L-homoserine (R01771, EC 2.7.1.39). Catalysed by homoserine kinase: D781_0634.
5. O-Phospho-L-homoserine => L-Threonine. O-Phospho-L-homoserine + H2O <=> L-Threonine + Orthophosphate (R01466, EC 4.2.3.1). Catalysed by threonine synthase: D781_0635.

Reaction sequence 3:
1. Ectoine => N(alpha)-Acetyl-L-2,4-diaminobutyrate. Ectoine + H2O <=> N(alpha)-Acetyl-L-2,4-diaminobutyrate (R09800, EC 3.5.4.44). Catalysed by ectoine hydrolase: D781_2283.
2. N(alpha)-Acetyl-L-2,4-diaminobutyrate => L-2,4-Diaminobutanoate. N(alpha)-Acetyl-L-2,4-diaminobutyrate + H2O <=> L-2,4-Diaminobutanoate + Acetate (R09801, EC 3.5.1.125). Catalysed by N2-acetyl-L-2,4-diaminobutanoate deacetylase: D781_2282.
3. L-2,4-Diaminobutanoate => L-Aspartate 4-semialdehyde. L-Glutamate + L-Aspartate 4-semialdehyde <=> 2-Oxoglutarate + L-2,4-Diaminobutanoate (R06977, EC 2.6.1.76). Catalysed by diaminobutyrate-2-oxoglutarate transaminase: D781_0289, D781_2291; L-2,4-diaminobutyrate transaminase: D781_2286.
4. L-Aspartate 4-semialdehyde => L-Aspartate. L-Aspartate 4-semialdehyde + NAD+ + H2O <=> L-Aspartate + NADH + H+ (R09805, EC 1.2.1.-). Catalysed by aspartate-semialdehyde dehydrogenase: D781_2287.

Reaction sequence 4:
1. 3-Phospho-D-glycerate <=> 3-Phosphonooxypyruvate. 3-Phospho-D-glycerate + NAD+ <=> 3-Phosphonooxypyruvate + NADH + H+ (R01513, EC 1.1.1.95). Catalysed by D-3-phosphoglycerate dehydrogenase / 2-oxoglutarate reductase: D781_1529, D781_3661.
2. 3-Phosphonooxypyruvate <=> O-Phospho-L-serine. O-Phospho-L-serine + 2-Oxoglutarate <=> 3-Phosphonooxypyruvate + L-Glutamate (R04173, EC 2.6.1.52). Catalysed by phosphoserine aminotransferase: D781_1612.
3. O-Phospho-L-serine => L-Serine. O-Phospho-L-serine + H2O <=> L-Serine + Orthophosphate (R00582, EC 3.1.3.3). Catalysed by phosphoserine phosphatase: D781_0616.

Reaction sequence 5:
1. Choline => Betaine aldehyde. Choline + Acceptor <=> Betaine aldehyde + Reduced acceptor (R01025, EC 1.1.99.1). Catalysed by choline dehydrogenase: D781_1433.
2. Betaine aldehyde => Betaine. Betaine aldehyde + NAD+ + H2O <=> Betaine + NADH + 2 H+ (R02565, EC 1.2.1.8). Catalysed by betaine-aldehyde dehydrogenase: D781_1432. Alternatively: Betaine aldehyde + NADP+ + H2O <=> Betaine + NADPH + 2 H+ (R02566, EC 1.2.1.8). Catalysed by betaine-aldehyde dehydrogenase: D781_1432.

Reaction sequence 6:
1. Glycine + Lipoylprotein <=> [Protein]-S8-aminomethyldihydrolipoyllysine + CO2 (R03425, EC 1.4.4.2). Catalysed by glycine cleavage system P protein (glycine dehydrogenase): D781_3651.
2. [Protein]-S8-aminomethyldihydrolipoyllysine + Tetrahydrofolate <=> Dihydrolipoylprotein + 5,10-Methylenetetrahydrofolate + Ammonia (R04125, EC 2.1.2.10). Catalysed by glycine cleavage system T protein (aminomethyltransferase): D781_3653.
3. Dihydrolipoylprotein => Lipoylprotein. Dihydrolipoylprotein + NAD+ <=> Lipoylprotein + NADH + H+ (R03815, EC 1.8.1.4). Catalysed by dihydrolipoyl dehydrogenase: D781_3746.
4. From the substrate of step 2: Glycine + Tetrahydrofolate => Ammonia + 5,10-Methylenetetrahydrofolate. Glycine + Tetrahydrofolate + NAD+ <=> 5,10-Methylenetetrahydrofolate + Ammonia + CO2 + NADH + H+ (R01221, EC 1.4.1.27). Catalysed by glycine cleavage system P protein (glycine dehydrogenase): D781_3651; dihydrolipoyl dehydrogenase: D781_3746; glycine cleavage system T protein (aminomethyltransferase): D781_3653; glycine cleavage system H protein: D781_3652.

Reaction sequence 7:
1. L-Serine + L-Homocysteine => L-Cystathionine. L-Serine + L-Homocysteine <=> L-Cystathionine + H2O (R01290, EC 4.2.1.22). Catalysed by cystathionine beta-synthase: D781_1541.
2. L-Cystathionine <=> L-Cysteine. L-Cystathionine + H2O <=> L-Cysteine + Ammonia + 2-Oxobutanoate (R01001, EC 4.4.1.1). Catalysed by cystathionine gamma-lyase: D781_1540.

Further reactions:
  L-2,4-Diaminobutanoate => 1,3-Diaminopropane. L-2,4-Diaminobutanoate <=> 1,3-Diaminopropane + CO2 (R07650, EC 4.1.1.86). Catalysed by L-2,4-diaminobutyrate decarboxylase: D781_2290.
  5-Hydroxyectoine <=> (2S,3S)-2-Acetamido-3-hydroxy-4-aminobutyrate. 5-Hydroxyectoine + H2O <=> (2S,3S)-2-Acetamido-3-hydroxy-4-aminobutyrate (R13638, EC 3.5.4.44). Catalysed by ectoine hydrolase: D781_2283.
  (2S,3S)-2-Acetamido-3-hydroxy-4-aminobutyrate => 4-Amino-L-allothreonine. (2S,3S)-2-Acetamido-3-hydroxy-4-aminobutyrate + H2O <=> 4-Amino-L-allothreonine + Acetate (R13639, EC 3.5.1.125). Catalysed by N2-acetyl-L-2,4-diaminobutanoate deacetylase: D781_2282.
  L-Threonine <=> Glycine. L-Threonine <=> Glycine + Acetaldehyde (R00751, EC 4.1.2.48). Catalysed by threonine aldolase: D781_1580.
  Glycine <=> L-2-Amino-3-oxobutanoic acid. Acetyl-CoA + Glycine <=> CoA + L-2-Amino-3-oxobutanoic acid (R00371, EC 2.3.1.29). Catalysed by glycine C-acetyltransferase: D781_4489.
  Glycine <=> L-Allothreonine. L-Allothreonine <=> Glycine + Acetaldehyde (R06171, EC 4.1.2.48). Catalysed by threonine aldolase: D781_1580.
  L-Allothreonine => L-2-Amino-3-oxobutanoic acid. L-Allothreonine + NADP+ <=> L-2-Amino-3-oxobutanoic acid + NADPH + H+ (R10851, EC 1.1.1.381). Catalysed by 3-hydroxy acid dehydrogenase / malonic semialdehyde reductase: D781_2354.
  L-Threonine => 2-Oxobutanoate. L-Threonine <=> 2-Oxobutanoate + Ammonia (R00996, EC 4.3.1.19). Catalysed by threonine dehydratase: D781_0007, D781_2285, D781_4414.
  L-Threonine => L-2-Amino-3-oxobutanoic acid. L-Threonine + NAD+ <=> L-2-Amino-3-oxobutanoic acid + NADH + H+ (R01465, EC 1.1.1.103). Catalysed by threonine 3-dehydrogenase: D781_4488.
  L-Serine <=> D-Serine (R00589, EC 5.1.1.10). Catalysed by amino-acid racemase: D781_3190; amino-acid racemase: D781_4025.
  D-Serine <=> Pyruvate. D-Serine <=> Pyruvate + Ammonia (R00221, EC 4.3.1.18). Catalysed by D-serine dehydratase: D781_2212.
  L-Serine => L-Cysteine. L-Serine + Hydrogen sulfide <=> L-Cysteine + H2O (R00891, EC 4.2.1.22). Catalysed by cystathionine beta-synthase: D781_1541.
  L-Serine => Phosphatidylserine. CDP-diacylglycerol + L-Serine <=> CMP + Phosphatidylserine (R01800, EC 2.7.8.8). Catalysed by CDP-diacylglycerol---serine O-phosphatidyltransferase: D781_3484.
  L-Serine => L-Tryptophan. L-Serine + Indoleglycerol phosphate <=> L-Tryptophan + D-Glyceraldehyde 3-phosphate + H2O (R02722, EC 4.2.1.20). Catalysed by tryptophan synthase alpha chain: D781_2422; tryptophan synthase beta chain: D781_2421.
  D-Glycerate <=> Hydroxypyruvate. D-Glycerate + NAD+ <=> Hydroxypyruvate + NADH + H+ (R01388, EC 1.1.1.81). Catalysed by glyoxylate/hydroxypyruvate/2-ketogluconate reductase: D781_0014; glyoxylate/hydroxypyruvate reductase: D781_2547.
  D-Glycerate <=> Hydroxypyruvate. D-Glycerate + NADP+ <=> Hydroxypyruvate + NADPH + H+ (R01392, EC 1.1.1.79, 1.1.1.81). Catalysed by glyoxylate/hydroxypyruvate/2-ketogluconate reductase: D781_0014; glyoxylate/hydroxypyruvate reductase: D781_2547.
  D-Glycerate => 2-Phospho-D-glycerate. D-Glycerate + ATP <=> 2-Phospho-D-glycerate + ADP (R08572, EC 2.7.1.165). Catalysed by glycerate 2-kinase: D781_0750, D781_1065.
  2-Phospho-D-glycerate <=> 3-Phospho-D-glycerate (R01518, EC 5.4.2.11, 5.4.2.12). Catalysed by 2,3-bisphosphoglycerate-dependent phosphoglycerate mutase: D781_1218; 2,3-bisphosphoglycerate-independent phosphoglycerate mutase: D781_4485; 2,3-bisphosphoglycerate-dependent phosphoglycerate mutase: D781_0627.

This pathway is Glycine, serine and threonine metabolism - Serratia sp. FGI94.
KEGG pathway smaf00260
Class: Metabolism > Amino acid metabolism

Modules complete in this genome:
  Serine biosynthesis, glycerate-3P => serine (M00020)
  Cysteine biosynthesis, homocysteine + serine => cysteine (M00338)
  Threonine biosynthesis, aspartate => homoserine => threonine (M00018)
  Betaine biosynthesis, choline => betaine (M00555)
  Glycine cleavage system (M00621)
  Betaine degradation, bacteria, betaine => pyruvate (M00975)
  Ectoine degradation, ectoine => aspartate (M00919)
